Pathway: Carbon metabolism - Gallus gallus (chicken)
KEGG pathway gga01200
Organism: Gallus gallus (chicken) (Eukaryotes > Animals > Birds > Galliformes)
The steps and any description are KEGG's general ones. This genome's genes are matched to them by orthology.
Class: Pathway map

Carbon metabolism is the most basic aspect of life. This map presents an overall view of central carbon metabolism, where the number of carbons is shown for each compound denoted by a circle, excluding a cofactor (CoA, CoM, THF, or THMPT) that is replaced by an asterisk. The map contains carbon utilization pathways of glycolysis (map00010), pentose phosphate pathway (map00030), and citrate cycle (map00020), and six known carbon fixation pathways (map00710 and map00720) as well as some pathways of methane metabolism (map00680). The six carbon fixation pathways are: (1) reductive pentose phosphate cycle (Calvin cycle) in plants and cyanobacteria that perform oxygenic photosynthesis, (2) reductive citrate cycle in photosynthetic green sulfur bacteria and some chemolithoautotrophs, (3) 3-hydroxypropionate bi-cycle in photosynthetic green nonsulfur bacteria, two variants of 4-hydroxybutyrate pathways in Crenarchaeota called (4) hydroxypropionate-hydroxybutyrate cycle and (5) dicarboxylate-hydroxybutyrate cycle, and (6) reductive acetyl-CoA pathway in methanogenic bacteria.

## Glycolysis (Embden-Meyerhof pathway), glucose => pyruvate (module M00001, complete in this genome)
(1) alpha-D-Glucose => alpha-D-Glucose 6-phosphate. ATP + alpha-D-Glucose <=> ADP + alpha-D-Glucose 6-phosphate (R01786, EC 2.7.1.1, 2.7.1.2). Catalysed by hexokinase: HK1 (373889), HK2 (374044), HKDC1 (423698), HK3 (768421); glucokinase: GCK (430370). Alternatively: alpha-D-Glucose + ADP <=> alpha-D-Glucose 6-phosphate + AMP (R09085, EC 2.7.1.147). Catalysed by ADP-dependent glucokinase: ADPGK (415317).
(2) alpha-D-Glucose 6-phosphate <=> D-Fructose 6-phosphate (R13199, EC 5.3.1.9). Catalysed by glucose-6-phosphate isomerase: GPI (415783).
(3) D-Fructose 6-phosphate => D-Fructose 1,6-bisphosphate. ATP + D-Fructose 6-phosphate <=> ADP + D-Fructose 1,6-bisphosphate (R00756, EC 2.7.1.11). Catalysed by 6-phosphofructokinase 1: PFKM (374064), PFKP (428411), PFKL (769850).
(4) D-Fructose 1,6-bisphosphate <=> Glycerone phosphate + D-Glyceraldehyde 3-phosphate (R01068, EC 4.1.2.13). Catalysed by fructose-bisphosphate aldolase, class I: ALDOC (395492), ALDOB (427308).
(5) Glycerone phosphate <=> D-Glyceraldehyde 3-phosphate. D-Glyceraldehyde 3-phosphate <=> Glycerone phosphate (R01015, EC 5.3.1.1). Catalysed by triosephosphate isomerase (TIM): TPI1 (396435).
(6) D-Glyceraldehyde 3-phosphate <=> 3-Phospho-D-glyceroyl phosphate. D-Glyceraldehyde 3-phosphate + Orthophosphate + NAD+ <=> 3-Phospho-D-glyceroyl phosphate + NADH + H+ (R01061, EC 1.2.1.12). Catalysed by glyceraldehyde 3-phosphate dehydrogenase (phosphorylating): GAPDH (374193).
(7) 3-Phospho-D-glyceroyl phosphate <=> 3-Phospho-D-glycerate. ATP + 3-Phospho-D-glycerate <=> ADP + 3-Phospho-D-glyceroyl phosphate (R01512, EC 2.7.2.3). Catalysed by phosphoglycerate kinase: PGK2 (395833).
(8) 3-Phospho-D-glycerate <=> 2-Phospho-D-glycerate. 2-Phospho-D-glycerate <=> 3-Phospho-D-glycerate (R01518, EC 5.4.2.11). Catalysed by 2,3-bisphosphoglycerate-dependent phosphoglycerate mutase: PGAM1 (428969).
(9) 2-Phospho-D-glycerate <=> Phosphoenolpyruvate. 2-Phospho-D-glycerate <=> Phosphoenolpyruvate + H2O (R00658, EC 4.2.1.11). Catalysed by enolase 1/2/3: ENO2 (395689), ENO1 (396017); enolase 4: ENO4 (423918).
(10) Phosphoenolpyruvate => Pyruvate. ATP + Pyruvate <=> ADP + Phosphoenolpyruvate (R00200, EC 2.7.1.40). Catalysed by pyruvate kinase: PKLR (396456).

## Pentose phosphate pathway (Pentose phosphate cycle) (module M00004, complete in this genome)
(1) beta-D-Glucose 6-phosphate => D-Glucono-1,5-lactone 6-phosphate. beta-D-Glucose 6-phosphate + NADP+ <=> D-Glucono-1,5-lactone 6-phosphate + NADPH + H+ (R02736, EC 1.1.1.363, 1.1.1.49). Catalysed by hexose-6-phosphate dehydrogenase: H6PD (428188).
(2) D-Glucono-1,5-lactone 6-phosphate => 6-Phospho-D-gluconate. D-Glucono-1,5-lactone 6-phosphate + H2O <=> 6-Phospho-D-gluconate (R02035, EC 3.1.1.31). Catalysed by 6-phosphogluconolactonase: PGLS (430442); hexose-6-phosphate dehydrogenase: H6PD.
(3) 6-Phospho-D-gluconate => D-Ribulose 5-phosphate. 6-Phospho-D-gluconate + NADP+ <=> D-Ribulose 5-phosphate + CO2 + NADPH + H+ (R01528, EC 1.1.1.44). Catalysed by 6-phosphogluconate dehydrogenase: PGD (419450). Alternatively: 6-Phospho-D-gluconate + NAD+ <=> D-Ribulose 5-phosphate + CO2 + NADH + H+ (R10221, EC 1.1.1.343). Catalysed by 6-phosphogluconate dehydrogenase: PGD.
(4) D-Ribulose 5-phosphate <=> D-Xylulose 5-phosphate (R01529, EC 5.1.3.1). Catalysed by ribulose-phosphate 3-epimerase: RPEL1 (770045).
(5) From the product of step 3: D-Ribulose 5-phosphate <=> D-Ribose 5-phosphate. D-Ribose 5-phosphate <=> D-Ribulose 5-phosphate (R01056, EC 5.3.1.6). Catalysed by ribose 5-phosphate isomerase A: RPIA (422931).
(6) D-Ribose 5-phosphate + D-Xylulose 5-phosphate <=> Sedoheptulose 7-phosphate + D-Glyceraldehyde 3-phosphate. Sedoheptulose 7-phosphate + D-Glyceraldehyde 3-phosphate <=> D-Ribose 5-phosphate + D-Xylulose 5-phosphate (R01641, EC 2.2.1.1). Catalysed by transketolase: TKT (415991).
(7) Sedoheptulose 7-phosphate + D-Glyceraldehyde 3-phosphate <=> D-Erythrose 4-phosphate + D-Fructose 6-phosphate (R08575, EC 2.2.1.2). Catalysed by transaldolase: TALDO1 (423019).
(8) D-Erythrose 4-phosphate + D-Xylulose 5-phosphate <=> D-Fructose 6-phosphate + D-Glyceraldehyde 3-phosphate. D-Fructose 6-phosphate + D-Glyceraldehyde 3-phosphate <=> D-Erythrose 4-phosphate + D-Xylulose 5-phosphate (R01067, EC 2.2.1.1). Catalysed by transketolase: TKT.
(9) D-Fructose 6-phosphate <=> alpha-D-Glucose 6-phosphate. Reaction R13199 (GPI), as in step 2 of module M00001.
(10) alpha-D-Glucose 6-phosphate <=> beta-D-Glucose 6-phosphate (R02739, EC 5.3.1.9). Catalysed by glucose-6-phosphate isomerase: GPI.

## Citrate cycle, first carbon oxidation, oxaloacetate => 2-oxoglutarate (module M00010, complete in this genome)
(1) Oxaloacetate + Acetyl-CoA <=> Citrate. Citrate + CoA <=> Acetyl-CoA + H2O + Oxaloacetate (R00351, EC 2.3.3.1). Catalysed by citrate synthase: CS (100858903).
(2) Citrate => Isocitrate. Citrate <=> cis-Aconitate + H2O (R01325, EC 4.2.1.3). Catalysed by aconitate hydratase: ACO1 (373916), ACO2 (374009). Then: Isocitrate <=> cis-Aconitate + H2O (R01900, EC 4.2.1.3). Catalysed by aconitate hydratase: ACO1, ACO2. Alternatively: Citrate <=> Isocitrate (R01324, EC 4.2.1.3). Catalysed by aconitate hydratase: ACO1, ACO2.
(3) Isocitrate => 2-Oxoglutarate. Isocitrate + NADP+ <=> Oxalosuccinate + NADPH + H+ (R01899, EC 1.1.1.42). Catalysed by isocitrate dehydrogenase: IDH1 (424112), IDH2 (431056). Then: Oxalosuccinate <=> 2-Oxoglutarate + CO2 (R00268, EC 1.1.1.42). Catalysed by isocitrate dehydrogenase: IDH1, IDH2. Alternatively: Isocitrate + NADP+ <=> 2-Oxoglutarate + CO2 + NADPH + H+ (R00267, EC 1.1.1.42). Catalysed by isocitrate dehydrogenase: IDH1, IDH2. Alternatively: Isocitrate + NAD+ <=> 2-Oxoglutarate + CO2 + NADH + H+ (R00709, EC 1.1.1.41). Catalysed by isocitrate dehydrogenase (NAD+): IDH3A (415362), IDH3B (426573).

## Glycine cleavage system (module M00621, complete in this genome)
(1) Glycine + Lipoylprotein <=> [Protein]-S8-aminomethyldihydrolipoyllysine + CO2 (R03425, EC 1.4.4.2). Catalysed by glycine cleavage system P protein (glycine dehydrogenase): GLDC (374222).
(2) [Protein]-S8-aminomethyldihydrolipoyllysine + Tetrahydrofolate <=> Dihydrolipoylprotein + 5,10-Methylenetetrahydrofolate + Ammonia (R04125, EC 2.1.2.10). Catalysed by glycine cleavage system T protein (aminomethyltransferase): AMT (395566).
(3) Dihydrolipoylprotein => Lipoylprotein. Dihydrolipoylprotein + NAD+ <=> Lipoylprotein + NADH + H+ (R03815, EC 1.8.1.4). Catalysed by dihydrolipoyl dehydrogenase: DLD (417699).
(4) From the substrate of step 2: Glycine + Tetrahydrofolate => Ammonia + 5,10-Methylenetetrahydrofolate. Glycine + Tetrahydrofolate + NAD+ <=> 5,10-Methylenetetrahydrofolate + Ammonia + CO2 + NADH + H+ (R01221, EC 1.4.1.27). Catalysed by glycine cleavage system P protein (glycine dehydrogenase): GLDC; dihydrolipoyl dehydrogenase: DLD; glycine cleavage system T protein (aminomethyltransferase): AMT; glycine cleavage system H protein: GCSH (415803).

## Serine biosynthesis, glycerate-3P => serine (module M00020, complete in this genome)
(1) 3-Phospho-D-glycerate => 3-Phosphonooxypyruvate. 3-Phospho-D-glycerate + NAD+ <=> 3-Phosphonooxypyruvate + NADH + H+ (R01513, EC 1.1.1.95). Catalysed by D-3-phosphoglycerate dehydrogenase / 2-oxoglutarate reductase: PHGDH (424381).
(2) 3-Phosphonooxypyruvate => O-Phospho-L-serine. O-Phospho-L-serine + 2-Oxoglutarate <=> 3-Phosphonooxypyruvate + L-Glutamate (R04173, EC 2.6.1.52). Catalysed by phosphoserine aminotransferase: PSAT1 (427263).
(3) O-Phospho-L-serine => L-Serine. O-Phospho-L-serine + H2O <=> L-Serine + Orthophosphate (R00582, EC 3.1.3.3). Catalysed by phosphoserine phosphatase: PSPH (417540).

## Propanoyl-CoA metabolism, propanoyl-CoA => succinyl-CoA (module M00741, complete in this genome)
(1) Propanoyl-CoA => (S)-Methylmalonyl-CoA. ATP + Propanoyl-CoA + HCO3- <=> ADP + Orthophosphate + (S)-Methylmalonyl-CoA (R01859, EC 6.4.1.3). Catalysed by propionyl-CoA carboxylase alpha subunit: PCCA (418774); propionyl-CoA carboxylase beta subunit: PCCB (768706).
(2) (S)-Methylmalonyl-CoA => (R)-Methylmalonyl-CoA. (R)-Methylmalonyl-CoA <=> (S)-Methylmalonyl-CoA (R02765, EC 5.1.99.1). Catalysed by methylmalonyl-CoA/ethylmalonyl-CoA epimerase: MCEE (415385).
(3) (R)-Methylmalonyl-CoA <=> Succinyl-CoA (R00833, EC 5.4.99.2). Catalysed by methylmalonyl-CoA mutase: MUT (422049).

## Reductive pentose phosphate cycle (Calvin cycle) (module M00165, partly present)
(1) CO2 + D-Ribulose 1,5-bisphosphate => 3-Phospho-D-glycerate. Reaction R00024. No gene is listed for this step.
(2) 3-Phospho-D-glycerate <=> 3-Phospho-D-glyceroyl phosphate. Reaction R01512 (PGK2), as in step 7 of module M00001.
(3) 3-Phospho-D-glyceroyl phosphate <=> D-Glyceraldehyde 3-phosphate. Reaction R01061 (GAPDH), as in step 6 of module M00001.
(4) D-Glyceraldehyde 3-phosphate <=> Glycerone phosphate. Reaction R01015 (TPI1), as in step 5 of module M00001.
(5) D-Glyceraldehyde 3-phosphate + Glycerone phosphate <=> D-Fructose 1,6-bisphosphate. Reaction R01068 (ALDOC, ALDOB), as in step 4 of module M00001.
(6) D-Fructose 1,6-bisphosphate => D-Fructose 6-phosphate. D-Fructose 1,6-bisphosphate + H2O <=> D-Fructose 6-phosphate + Orthophosphate (R00762, EC 3.1.3.11). Catalysed by fructose-1,6-bisphosphatase I: FBP2 (395217), FBP1 (395218).
(7) D-Fructose 6-phosphate + D-Glyceraldehyde 3-phosphate <=> D-Erythrose 4-phosphate + D-Xylulose 5-phosphate. Reaction R01067 (TKT), as in step 8 of module M00004.
(8) D-Erythrose 4-phosphate + Glycerone phosphate => Sedoheptulose 1,7-bisphosphate. Sedoheptulose 1,7-bisphosphate <=> Glycerone phosphate + D-Erythrose 4-phosphate (R01829, EC 4.1.2.13). Catalysed by fructose-bisphosphate aldolase, class I: ALDOC, ALDOB.
(9) From the product of step 7: D-Erythrose 4-phosphate + D-Fructose 6-phosphate <=> Sedoheptulose 7-phosphate + D-Glyceraldehyde 3-phosphate. Reaction R08575 (TALDO1), as in step 7 of module M00004.
(10) From the product of step 8: Sedoheptulose 1,7-bisphosphate => Sedoheptulose 7-phosphate. Reaction R01845. No gene is listed for this step.
(11) Sedoheptulose 7-phosphate + D-Glyceraldehyde 3-phosphate <=> D-Ribose 5-phosphate + D-Xylulose 5-phosphate. Reaction R01641 (TKT), as in step 6 of module M00004.
(12) D-Ribose 5-phosphate <=> D-Ribulose 5-phosphate. Reaction R01056 (RPIA), as in step 5 of module M00004.
(13) From the product of step 11: D-Xylulose 5-phosphate <=> D-Ribulose 5-phosphate. Reaction R01529 (RPEL1), as in step 4 of module M00004.
(14) D-Ribulose 5-phosphate => D-Ribulose 1,5-bisphosphate. Reaction R01523. No gene is listed for this step.

## Citrate cycle (TCA cycle, Krebs cycle) (module M00009, partly present)
(1) Acetyl-CoA + Oxaloacetate <=> Citrate. Reaction R00351 (CS), as in step 1 of module M00010.
(2) Citrate => Isocitrate. Reaction R01325 (ACO1, ACO2), as in step 2 of module M00010. Then: Reaction R01900 (ACO1, ACO2), as in step 2 of module M00010. Alternatively: Reaction R01324 (ACO1, ACO2), as in step 2 of module M00010.
(3) Isocitrate => 2-Oxoglutarate. Reaction R01899 (IDH1, IDH2), as in step 3 of module M00010. Then: Reaction R00268 (IDH1, IDH2), as in step 3 of module M00010. Alternatively: Reaction R00267 (IDH1, IDH2), as in step 3 of module M00010. Alternatively: Reaction R00709 (IDH3A, IDH3B), as in step 3 of module M00010.
(4) 2-Oxoglutarate + Enzyme N6-(lipoyl)lysine => [Dihydrolipoyllysine-residue succinyltransferase] S-succinyldihydrolipoyllysine. 2-Oxoglutarate + Thiamin diphosphate <=> 3-Carboxy-1-hydroxypropyl-ThPP + CO2 (R00621, EC 1.2.4.2). Catalysed by 2-oxoglutarate dehydrogenase E1 component: OGDHL (423618), OGDH (426429). Then: 3-Carboxy-1-hydroxypropyl-ThPP + Enzyme N6-(lipoyl)lysine <=> [Dihydrolipoyllysine-residue succinyltransferase] S-succinyldihydrolipoyllysine + Thiamin diphosphate (R03316, EC 1.2.4.2). Catalysed by 2-oxoglutarate dehydrogenase E1 component: OGDHL, OGDH. Alternatively: 2-Oxoglutarate + Enzyme N6-(lipoyl)lysine <=> [Dihydrolipoyllysine-residue succinyltransferase] S-succinyldihydrolipoyllysine + CO2 (R01700, EC 1.2.4.2). Catalysed by 2-oxoglutarate dehydrogenase E1 component: OGDHL, OGDH.
(5) [Dihydrolipoyllysine-residue succinyltransferase] S-succinyldihydrolipoyllysine => Succinyl-CoA + Enzyme N6-(dihydrolipoyl)lysine. Succinyl-CoA + Enzyme N6-(dihydrolipoyl)lysine <=> CoA + [Dihydrolipoyllysine-residue succinyltransferase] S-succinyldihydrolipoyllysine (R02570, EC 2.3.1.61). Catalysed by 2-oxoglutarate dehydrogenase E2 component (dihydrolipoamide succinyltransferase): DLST (423357).
(6) Enzyme N6-(dihydrolipoyl)lysine => Enzyme N6-(lipoyl)lysine. Enzyme N6-(dihydrolipoyl)lysine + NAD+ <=> Enzyme N6-(lipoyl)lysine + NADH + H+ (R07618, EC 1.8.1.4). Catalysed by dihydrolipoyl dehydrogenase: DLD.
(7) Succinyl-CoA <=> Succinate. GTP + Succinate + CoA <=> GDP + Orthophosphate + Succinyl-CoA (R00432, EC 6.2.1.4). Catalysed by succinyl-CoA synthetase alpha subunit: SUCLG1 (422932); succinyl-CoA synthetase beta subunit: SUCLG2 (416087), SUCLA2 (418857). Alternatively: ITP + Succinate + CoA <=> IDP + Orthophosphate + Succinyl-CoA (R00727, EC 6.2.1.4). Catalysed by succinyl-CoA synthetase alpha subunit: SUCLG1; succinyl-CoA synthetase beta subunit: SUCLG2, SUCLA2.
(8) Succinate <=> Fumarate. Quinone + Succinate <=> Hydroquinone + Fumarate (R02164, EC 1.3.5.1). Catalysed by succinate dehydrogenase (ubiquinone) flavoprotein subunit: SDHA (395758); succinate dehydrogenase (ubiquinone) iron-sulfur subunit: SDHB (100859720); succinate dehydrogenase (ubiquinone) membrane anchor subunit: SDHD (419793).
(9) Fumarate <=> (S)-Malate. (S)-Malate <=> Fumarate + H2O (R01082, EC 4.2.1.2). Catalysed by fumarate hydratase, class II: FH (420969).
(10) (S)-Malate <=> Oxaloacetate. (S)-Malate + NAD+ <=> Oxaloacetate + NADH + H+ (R00342, EC 1.1.1.37). Catalysed by malate dehydrogenase: MDH1 (421281); malate dehydrogenase: MDH2 (417517).

## Photorespiration (module M00532, partly present)
(1) D-Ribulose 1,5-bisphosphate => 2-Phosphoglycolate + 3-Phospho-D-glycerate. Reaction R03140. No gene is listed for this step.
(2) 2-Phosphoglycolate => Glycolate. 2-Phosphoglycolate + H2O <=> Glycolate + Orthophosphate (R01334, EC 3.1.3.18). Catalysed by phosphoglycolate phosphatase: PGP (416559).
(3) Glycolate + Oxygen <=> Glyoxylate + Hydrogen peroxide (R00475, EC 1.1.3.15). Catalysed by (S)-2-hydroxy-acid oxidase: HAO1 (416728), HAO2 (418311).
(4) Hydrogen peroxide => Oxygen. 2 Hydrogen peroxide <=> Oxygen + 2 H2O (R00009, EC 1.11.1.6). Catalysed by catalase: CAT (423600).
(5) From the product of step 3: Glyoxylate + L-Glutamate => 2-Oxoglutarate + Glycine. Glycine + 2-Oxoglutarate <=> Glyoxylate + L-Glutamate (R00372, EC 2.6.1.44). Catalysed by alanine-glyoxylate transaminase / (R)-3-amino-2-methylpropionate-pyruvate transaminase: AGXT2 (431666); alanine-glyoxylate transaminase / serine-glyoxylate transaminase / serine-pyruvate transaminase: AGXT (770344).
  Alternative to step 5: Glyoxylate => Glycine. L-Alanine + Glyoxylate <=> Pyruvate + Glycine (R00369, EC 2.6.1.44). Catalysed by alanine-glyoxylate transaminase / (R)-3-amino-2-methylpropionate-pyruvate transaminase: AGXT2; alanine-glyoxylate transaminase / serine-glyoxylate transaminase / serine-pyruvate transaminase: AGXT.
(6) Glycine => L-Serine. 5,10-Methylenetetrahydrofolate + Glycine + H2O <=> Tetrahydrofolate + L-Serine (R00945, EC 2.1.2.1). Catalysed by glycine hydroxymethyltransferase: SHMT1 (416520).
(7) L-Serine + Glyoxylate <=> Hydroxypyruvate + Glycine (R00588, EC 2.6.1.45). Catalysed by alanine-glyoxylate transaminase / serine-glyoxylate transaminase / serine-pyruvate transaminase: AGXT.
(8) Hydroxypyruvate => D-Glycerate. Reaction R01388 or R01392. No gene is listed for this step.
(9) D-Glycerate => 3-Phospho-D-glycerate. Reaction R01514. No gene is listed for this step.
(10) From the product of step 7: Glycine => Ammonia. Reaction R01221 (GLDC, DLD, AMT, GCSH), as in step 4 of module M00621.

## Malonate semialdehyde pathway, propanoyl-CoA => acetyl-CoA (module M00013, partly present)
(1) Propanoyl-CoA => Propenoyl-CoA. Electron-transferring flavoprotein + Propanoyl-CoA <=> Reduced electron-transferring flavoprotein + Propenoyl-CoA (R04432, EC 1.3.8.1). Catalysed by butyryl-CoA dehydrogenase: ACADS (416969). Alternatively: Propanoyl-CoA + Oxygen <=> Propenoyl-CoA + Hydrogen peroxide (R12356, EC 1.3.3.6). Catalysed by acyl-CoA oxidase: ACOX1 (417366), ACOX3 (422869).
(2) Propenoyl-CoA => 3-Hydroxypropionyl-CoA. 3-Hydroxypropionyl-CoA <=> Propenoyl-CoA + H2O (R03045, EC 4.2.1.17). Catalysed by enoyl-CoA hydratase: ECHS1 (770828).
(3) 3-Hydroxypropionyl-CoA => 3-Hydroxypropanoate. 3-Hydroxypropanoate + CoA <=> 3-Hydroxypropionyl-CoA + H2O (R03158, EC 3.1.2.4). Catalysed by 3-hydroxyisobutyryl-CoA hydrolase: HIBCH (423979).
(4) 3-Hydroxypropanoate => 3-Oxopropanoate. Reaction R01608. No gene is listed for this step.
(5) 3-Oxopropanoate => Acetyl-CoA. 3-Oxopropanoate + CoA + NAD+ <=> Acetyl-CoA + CO2 + NADH + H+ (R00705, EC 1.2.1.18, 1.2.1.27). Catalysed by malonate-semialdehyde dehydrogenase (acetylating) / methylmalonate-semialdehyde dehydrogenase: ALDH6A1 (423345). Alternatively: 3-Oxopropanoate + CoA + NADP+ <=> Acetyl-CoA + CO2 + NADPH + H+ (R00706, EC 1.2.1.18). Catalysed by malonate-semialdehyde dehydrogenase (acetylating) / methylmalonate-semialdehyde dehydrogenase: ALDH6A1.

## Further reactions
  Crotonoyl-CoA <=> (S)-3-Hydroxybutanoyl-CoA. (S)-3-Hydroxybutanoyl-CoA <=> Crotonoyl-CoA + H2O (R03026, EC 4.2.1.17). Catalysed by enoyl-CoA hydratase: ECHS1.
  Acetoacetyl-CoA <=> Acetyl-CoA. 2 Acetyl-CoA <=> CoA + Acetoacetyl-CoA (R00238, EC 2.3.1.9). Catalysed by acetyl-CoA C-acetyltransferase: ACAT1 (418968), ACAT2 (421587).
  (2S)-Ethylmalonyl-CoA <=> (2R)-Ethylmalonyl-CoA (R09979, EC 5.1.99.1). Catalysed by methylmalonyl-CoA/ethylmalonyl-CoA epimerase: MCEE.
  Pyruvate => Oxaloacetate. ATP + Pyruvate + HCO3- <=> ADP + Orthophosphate + Oxaloacetate (R00344, EC 6.4.1.1). Catalysed by pyruvate carboxylase: PC (374263).
  D-Glycerate => 2-Phospho-D-glycerate. D-Glycerate + ATP <=> 2-Phospho-D-glycerate + ADP (R08572, EC 2.7.1.165). Catalysed by glycerate 2-kinase: GLYCTK (427577).
  Oxaloacetate <=> L-Aspartate. L-Aspartate + 2-Oxoglutarate <=> Oxaloacetate + L-Glutamate (R00355, EC 2.6.1.1). Catalysed by aspartate aminotransferase, cytoplasmic: GOT1 (396261); aspartate aminotransferase, mitochondrial: GOT2 (396533).
  Pyruvate <=> L-Alanine. L-Alanine + 2-Oxoglutarate <=> Pyruvate + L-Glutamate (R00258, EC 2.6.1.2). Catalysed by alanine transaminase: GPT2 (415746).
  Acetate => Acetyl-CoA. ATP + Acetate + CoA <=> AMP + Diphosphate + Acetyl-CoA (R00235, EC 6.2.1.1). Catalysed by acetyl-CoA synthetase: ACSS1A (416714), ACSS2 (419158), ACSS1B (423347).
  Glycerone => Glycerone phosphate. ATP + Glycerone <=> ADP + Glycerone phosphate (R01011, EC 2.7.1.29). Catalysed by triose/dihydroxyacetone kinase / FAD-AMP lyase (cyclizing): TKFC (426629).
  (S)-Malate <=> Pyruvate + CO2. (S)-Malate + NADP+ <=> Pyruvate + CO2 + NADPH + H+ (R00216, EC 1.1.1.40). Catalysed by malate dehydrogenase (oxaloacetate-decarboxylating)(NADP+): ME1 (374189), ME3 (419019).
  D-Ribose 5-phosphate <=> 5-Phospho-alpha-D-ribose 1-diphosphate. ATP + D-Ribose 5-phosphate <=> AMP + 5-Phospho-alpha-D-ribose 1-diphosphate (R01049, EC 2.7.6.1). Catalysed by ribose-phosphate pyrophosphokinase: PRPS2 (418639), PRPS1L1 (422185).
  2-Oxoglutarate <=> L-Glutamate. L-Glutamate + NADP+ + H2O <=> 2-Oxoglutarate + Ammonia + NADPH + H+ (R00248, EC 1.4.1.3). Catalysed by glutamate dehydrogenase (NAD(P)+): GLUD2 (423612).
  Pyruvate => Acetyl-CoA. Pyruvate + CoA + NAD+ <=> Acetyl-CoA + CO2 + NADH + H+ (R00209, EC 1.2.1.104). Catalysed by pyruvate dehydrogenase E1 component subunit alpha: PDHA2 (418610); pyruvate dehydrogenase E1 component subunit beta: PDHB (416066); dihydrolipoyl dehydrogenase: DLD; pyruvate dehydrogenase E2 component (dihydrolipoyllysine-residue acetyltransferase): DLAT (419796).
  Butanoyl-CoA => Crotonoyl-CoA. Butanoyl-CoA + FAD <=> FADH2 + Crotonoyl-CoA (R01175, EC 1.3.3.6, 1.3.8.1). Catalysed by acyl-CoA oxidase: ACOX1, ACOX3; butyryl-CoA dehydrogenase: ACADS.
  2-Oxoglutarate => Succinyl-CoA. 2-Oxoglutarate + CoA + NAD+ <=> Succinyl-CoA + CO2 + NADH + H+ (R08549, EC 1.2.1.105). Catalysed by 2-oxoglutarate dehydrogenase E1 component: OGDHL, OGDH; dihydrolipoyl dehydrogenase: DLD; 2-oxoglutarate dehydrogenase E2 component (dihydrolipoamide succinyltransferase): DLST.
  alpha-D-Glucose 6-phosphate <=> beta-D-Fructose 6-phosphate (R02740, EC 5.3.1.9). Catalysed by glucose-6-phosphate isomerase: GPI.
  L-Serine => Ammonia + Pyruvate. L-Serine <=> Pyruvate + Ammonia (R00220, EC 4.3.1.17, 4.3.1.19). Catalysed by threonine dehydratase: SRRL (423635); L-serine/L-threonine ammonia-lyase: SDSL (417030).
  Ammonia => Carbamoyl phosphate. 2 ATP + Ammonia + CO2 + H2O <=> 2 ADP + Orthophosphate + Carbamoyl phosphate (R00149, EC 6.3.4.16). Catalysed by carbamoyl-phosphate synthase (ammonia): CPS1 (428994).
  D-Gluconic acid => 6-Phospho-D-gluconate. ATP + D-Gluconic acid <=> ADP + 6-Phospho-D-gluconate (R01737, EC 2.7.1.12). Catalysed by gluconokinase: IDNK (427453).
  Formaldehyde => Formate. S-Formylglutathione + H2O <=> Formate + Glutathione (R00527, EC 3.1.2.12). Catalysed by S-formylglutathione hydrolase: ESD (418856).
  Formaldehyde => Formate. S-(Hydroxymethyl)glutathione + NAD+ <=> S-Formylglutathione + NADH + H+ (R06983, EC 1.1.1.284). Catalysed by S-(hydroxymethyl)glutathione dehydrogenase / alcohol dehydrogenase: ADH4 (422705).
  D-Glucono-1,5-lactone => D-Gluconic acid. D-Glucono-1,5-lactone + H2O <=> D-Gluconic acid (R01519, EC 3.1.1.17). Catalysed by gluconolactonase: RGN (395480), RGNL (428008).

## Modules complete in this genome
  Serine biosynthesis, glycerate-3P => serine (M00020)
  Citrate cycle, first carbon oxidation, oxaloacetate => 2-oxoglutarate (M00010)
  Glycolysis, core module involving three-carbon compounds (M00002)
  Pentose phosphate pathway (Pentose phosphate cycle) (M00004)
  PRPP biosynthesis, ribose-5P => PRPP (M00005)
  Pentose phosphate pathway, oxidative phase, glucose-6P => ribulose-5P (M00006)
  Glycolysis (Embden-Meyerhof pathway), glucose => pyruvate (M00001)
  Pentose phosphate pathway, non-oxidative phase, fructose-6P => ribose-5P (M00007)
  Propanoyl-CoA metabolism, propanoyl-CoA => succinyl-CoA (M00741)
  Glycine cleavage system (M00621)
  Pyruvate oxidation, pyruvate => acetyl-CoA (M00307)
